Pathway: Metabolic pathways - Clostridium kluyveri DSM 555 (part 1 of 6)
KEGG pathway ckl01100
Organism: Clostridium kluyveri DSM 555 (Prokaryotes > Bacteria > Clostridia > Clostridium)
Projected from a reference pathway through KEGG orthologs, so not all of it need apply to this organism.
Class: Pathway map

## Fatty acid biosynthesis, elongation (module M00083, complete in this genome)
1) Acetyl-[acyl-carrier protein] + Malonyl-[acyl-carrier protein] <=> Acetoacetyl-[acp]. Acetyl-[acyl-carrier protein] + Malonyl-[acyl-carrier protein] <=> Acetoacetyl-[acp] + CO2 + Acyl-carrier protein (R04355, EC 2.3.1.179). Catalysed by 3-oxoacyl-[acyl-carrier-protein] synthase II: fabF (CKL_0107).
2) Acetoacetyl-[acp] <=> (3R)-3-Hydroxybutanoyl-[acyl-carrier protein]. (3R)-3-Hydroxybutanoyl-[acyl-carrier protein] + NADP+ <=> Acetoacetyl-[acp] + NADPH + H+ (R04533, EC 1.1.1.100). Catalysed by 3-oxoacyl-[acyl-carrier protein] reductase: fabG1 (CKL_0106), CKL_0780, fabG2 (CKL_2102).
3) (3R)-3-Hydroxybutanoyl-[acyl-carrier protein] <=> But-2-enoyl-[acyl-carrier protein]. (3R)-3-Hydroxybutanoyl-[acyl-carrier protein] <=> But-2-enoyl-[acyl-carrier protein] + H2O (R04428, EC 4.2.1.59). Catalysed by 3-hydroxyacyl-[acyl-carrier-protein] dehydratase: fabZ (CKL_0109).
4) But-2-enoyl-[acyl-carrier protein] <=> Butyryl-[acp]. Butyryl-[acp] + NAD+ <=> But-2-enoyl-[acyl-carrier protein] + NADH + H+ (R04429, EC 1.3.1.9). Catalysed by enoyl-[acyl-carrier protein] reductase II: fabI (CKL_0104).
5) Butyryl-[acp] + Malonyl-[acyl-carrier protein] <=> 3-Oxohexanoyl-[acp]. Butyryl-[acp] + Malonyl-[acyl-carrier protein] <=> 3-Oxohexanoyl-[acp] + CO2 + Acyl-carrier protein (R04952, EC 2.3.1.179). Catalysed by 3-oxoacyl-[acyl-carrier-protein] synthase II: fabF.
6) 3-Oxohexanoyl-[acp] <=> (3R)-3-Hydroxyhexanoyl-[acyl-carrier protein]. (3R)-3-Hydroxyhexanoyl-[acyl-carrier protein] + NADP+ <=> 3-Oxohexanoyl-[acp] + NADPH + H+ (R04953, EC 1.1.1.100). Catalysed by 3-oxoacyl-[acyl-carrier protein] reductase: fabG1, CKL_0780, fabG2.
7) (3R)-3-Hydroxyhexanoyl-[acyl-carrier protein] <=> trans-Hex-2-enoyl-[acp]. (3R)-3-Hydroxyhexanoyl-[acyl-carrier protein] <=> trans-Hex-2-enoyl-[acp] + H2O (R04954, EC 4.2.1.59). Catalysed by 3-hydroxyacyl-[acyl-carrier-protein] dehydratase: fabZ.
8) trans-Hex-2-enoyl-[acp] <=> Hexanoyl-[acp]. Hexanoyl-[acp] + NAD+ <=> trans-Hex-2-enoyl-[acp] + NADH + H+ (R04955, EC 1.3.1.9). Catalysed by enoyl-[acyl-carrier protein] reductase II: fabI.
9) Hexanoyl-[acp] + Malonyl-[acyl-carrier protein] <=> 3-Oxooctanoyl-[acp]. Hexanoyl-[acp] + Malonyl-[acyl-carrier protein] <=> 3-Oxooctanoyl-[acp] + CO2 + Acyl-carrier protein (R04957, EC 2.3.1.179). Catalysed by 3-oxoacyl-[acyl-carrier-protein] synthase II: fabF.
10) 3-Oxooctanoyl-[acp] <=> (3R)-3-Hydroxyoctanoyl-[acyl-carrier protein]. (3R)-3-Hydroxyoctanoyl-[acyl-carrier protein] + NADP+ <=> 3-Oxooctanoyl-[acp] + NADPH + H+ (R04536, EC 1.1.1.100). Catalysed by 3-oxoacyl-[acyl-carrier protein] reductase: fabG1, CKL_0780, fabG2.
11) (3R)-3-Hydroxyoctanoyl-[acyl-carrier protein] <=> trans-Oct-2-enoyl-[acp]. (3R)-3-Hydroxyoctanoyl-[acyl-carrier protein] <=> trans-Oct-2-enoyl-[acp] + H2O (R04537, EC 4.2.1.59). Catalysed by 3-hydroxyacyl-[acyl-carrier-protein] dehydratase: fabZ.
12) trans-Oct-2-enoyl-[acp] <=> Octanoyl-[acp]. Octanoyl-[acp] + NAD+ <=> trans-Oct-2-enoyl-[acp] + NADH + H+ (R04958, EC 1.3.1.9). Catalysed by enoyl-[acyl-carrier protein] reductase II: fabI.
13) Octanoyl-[acp] + Malonyl-[acyl-carrier protein] <=> 3-Oxodecanoyl-[acp]. Octanoyl-[acp] + Malonyl-[acyl-carrier protein] <=> 3-Oxodecanoyl-[acp] + CO2 + Acyl-carrier protein (R04960, EC 2.3.1.179). Catalysed by 3-oxoacyl-[acyl-carrier-protein] synthase II: fabF.
14) 3-Oxodecanoyl-[acp] <=> (3R)-3-Hydroxydecanoyl-[acyl-carrier protein]. (3R)-3-Hydroxydecanoyl-[acyl-carrier protein] + NADP+ <=> 3-Oxodecanoyl-[acp] + NADPH (R04534, EC 1.1.1.100). Catalysed by 3-oxoacyl-[acyl-carrier protein] reductase: fabG1, CKL_0780, fabG2.
15) (3R)-3-Hydroxydecanoyl-[acyl-carrier protein] <=> trans-Dec-2-enoyl-[acp]. (3R)-3-Hydroxydecanoyl-[acyl-carrier protein] <=> trans-Dec-2-enoyl-[acp] + H2O (R04535, EC 4.2.1.59). Catalysed by 3-hydroxyacyl-[acyl-carrier-protein] dehydratase: fabZ.
16) trans-Dec-2-enoyl-[acp] <=> Decanoyl-[acp]. Decanoyl-[acp] + NAD+ <=> trans-Dec-2-enoyl-[acp] + NADH + H+ (R04961, EC 1.3.1.9). Catalysed by enoyl-[acyl-carrier protein] reductase II: fabI.
17) Decanoyl-[acp] + Malonyl-[acyl-carrier protein] <=> 3-Oxododecanoyl-[acp]. Decanoyl-[acp] + Malonyl-[acyl-carrier protein] <=> 3-Oxododecanoyl-[acp] + CO2 + Acyl-carrier protein (R04963, EC 2.3.1.179). Catalysed by 3-oxoacyl-[acyl-carrier-protein] synthase II: fabF.
18) 3-Oxododecanoyl-[acp] <=> (3R)-3-Hydroxydodecanoyl-[acyl-carrier protein]. (3R)-3-Hydroxydodecanoyl-[acyl-carrier protein] + NADP+ <=> 3-Oxododecanoyl-[acp] + NADPH + H+ (R04964, EC 1.1.1.100). Catalysed by 3-oxoacyl-[acyl-carrier protein] reductase: fabG1, CKL_0780, fabG2.
19) (3R)-3-Hydroxydodecanoyl-[acyl-carrier protein] <=> trans-Dodec-2-enoyl-[acp]. (3R)-3-Hydroxydodecanoyl-[acyl-carrier protein] <=> trans-Dodec-2-enoyl-[acp] + H2O (R04965, EC 4.2.1.59). Catalysed by 3-hydroxyacyl-[acyl-carrier-protein] dehydratase: fabZ.
20) trans-Dodec-2-enoyl-[acp] <=> Dodecanoyl-[acyl-carrier protein]. Dodecanoyl-[acyl-carrier protein] + NAD+ <=> trans-Dodec-2-enoyl-[acp] + NADH + H+ (R04724, EC 1.3.1.9). Catalysed by enoyl-[acyl-carrier protein] reductase II: fabI.
21) Dodecanoyl-[acyl-carrier protein] + Malonyl-[acyl-carrier protein] <=> 3-Oxotetradecanoyl-[acp]. Dodecanoyl-[acyl-carrier protein] + Malonyl-[acyl-carrier protein] <=> 3-Oxotetradecanoyl-[acp] + CO2 + Acyl-carrier protein (R04726, EC 2.3.1.179). Catalysed by 3-oxoacyl-[acyl-carrier-protein] synthase II: fabF.
22) 3-Oxotetradecanoyl-[acp] <=> (3R)-3-Hydroxytetradecanoyl-[acyl-carrier protein]. (3R)-3-Hydroxytetradecanoyl-[acyl-carrier protein] + NADP+ <=> 3-Oxotetradecanoyl-[acp] + NADPH + H+ (R04566, EC 1.1.1.100). Catalysed by 3-oxoacyl-[acyl-carrier protein] reductase: fabG1, CKL_0780, fabG2.
23) (3R)-3-Hydroxytetradecanoyl-[acyl-carrier protein] <=> trans-Tetradec-2-enoyl-[acp]. (3R)-3-Hydroxytetradecanoyl-[acyl-carrier protein] <=> trans-Tetradec-2-enoyl-[acp] + H2O (R04568, EC 4.2.1.59). Catalysed by 3-hydroxyacyl-[acyl-carrier-protein] dehydratase: fabZ.
24) trans-Tetradec-2-enoyl-[acp] <=> Tetradecanoyl-[acp]. Tetradecanoyl-[acp] + NAD+ <=> trans-Tetradec-2-enoyl-[acp] + NADH + H+ (R04966, EC 1.3.1.9). Catalysed by enoyl-[acyl-carrier protein] reductase II: fabI.
25) Tetradecanoyl-[acp] + Malonyl-[acyl-carrier protein] <=> 3-Oxohexadecanoyl-[acp]. Tetradecanoyl-[acp] + Malonyl-[acyl-carrier protein] <=> 3-Oxohexadecanoyl-[acp] + CO2 + Acyl-carrier protein (R04968, EC 2.3.1.179). Catalysed by 3-oxoacyl-[acyl-carrier-protein] synthase II: fabF.
26) 3-Oxohexadecanoyl-[acp] <=> (3R)-3-Hydroxypalmitoyl-[acyl-carrier protein]. (3R)-3-Hydroxypalmitoyl-[acyl-carrier protein] + NADP+ <=> 3-Oxohexadecanoyl-[acp] + NADPH + H+ (R04543, EC 1.1.1.100). Catalysed by 3-oxoacyl-[acyl-carrier protein] reductase: fabG1, CKL_0780, fabG2.
27) (3R)-3-Hydroxypalmitoyl-[acyl-carrier protein] <=> trans-Hexadec-2-enoyl-[acp]. (3R)-3-Hydroxypalmitoyl-[acyl-carrier protein] <=> trans-Hexadec-2-enoyl-[acp] + H2O (R04544, EC 4.2.1.59). Catalysed by 3-hydroxyacyl-[acyl-carrier-protein] dehydratase: fabZ.
28) trans-Hexadec-2-enoyl-[acp] <=> Hexadecanoyl-[acp]. Hexadecanoyl-[acp] + NAD+ <=> trans-Hexadec-2-enoyl-[acp] + NADH + H+ (R04969, EC 1.3.1.9). Catalysed by enoyl-[acyl-carrier protein] reductase II: fabI.

## Cobalamin biosynthesis, anaerobic, uroporphyrinogen III => sirohydrochlorin => cobyrinate a,c-diamide (module M00924, complete in this genome)
1) Uroporphyrinogen III <=> Precorrin 2. 2 S-Adenosyl-L-methionine + Uroporphyrinogen III <=> 2 S-Adenosyl-L-homocysteine + Precorrin 2 (R03194, EC 2.1.1.107). Catalysed by uroporphyrinogen III methyltransferase / synthase: hemD (CKL_0719).
2) Precorrin 2 <=> Sirohydrochlorin. Precorrin 2 + NAD+ <=> Sirohydrochlorin + NADH + H+ (R03947, EC 1.3.1.76). Catalysed by precorrin-2 dehydrogenase: sirC (CKL_2909).
3) Sirohydrochlorin <=> Cobalt-sirohydrochlorin. Sirohydrochlorin + Cobalt ion <=> Cobalt-sirohydrochlorin + 2 H+ (R05807, EC 4.99.1.3). Catalysed by sirohydrochlorin cobaltochelatase: cbiK (CKL_0720).
4) Cobalt-sirohydrochlorin <=> Cobalt-factor III. Cobalt-sirohydrochlorin + S-Adenosyl-L-methionine <=> Cobalt-factor III + S-Adenosyl-L-homocysteine (R05808, EC 2.1.1.151). Catalysed by precorrin-2/cobalt-factor-2 C20-methyltransferase: cbiL (CKL_0727).
5) Cobalt-factor III <=> Cobalt-precorrin 4. S-Adenosyl-L-methionine + Cobalt-factor III + Reduced acceptor <=> S-Adenosyl-L-homocysteine + Cobalt-precorrin 4 + Acceptor (R11580, EC 2.1.1.272). Catalysed by precorrin-3B C17-methyltransferase / cobalt-factor III methyltransferase: cbiH (CKL_0730).
6) Cobalt-precorrin 4 <=> Cobalt-precorrin 5A. Cobalt-precorrin 4 + S-Adenosyl-L-methionine <=> Cobalt-precorrin 5A + S-Adenosyl-L-homocysteine (R05810, EC 2.1.1.271). Catalysed by precorrin-4/cobalt-precorrin-4 C11-methyltransferase: cbiF (CKL_0728).
7) Cobalt-precorrin 5A <=> Cobalt-precorrin 5B. Cobalt-precorrin 5A + H2O <=> Cobalt-precorrin 5B + Acetaldehyde (R07772, EC 3.7.1.12). Catalysed by cobalt-precorrin 5A hydrolase: cbiG (CKL_0716).
8) Cobalt-precorrin 5B <=> Cobalt-precorrin 6. Cobalt-precorrin 5B + S-Adenosyl-L-methionine <=> Cobalt-precorrin 6 + S-Adenosyl-L-homocysteine (R07773, EC 2.1.1.195). Catalysed by cobalt-precorrin-5B (C1)-methyltransferase: cbiD (CKL_0724).
9) Cobalt-precorrin 6 <=> Cobalt-dihydro-precorrin 6. Cobalt-precorrin 6 + NADH + H+ <=> Cobalt-dihydro-precorrin 6 + NAD+ (R05812, EC 1.3.1.106). Catalysed by precorrin-6A/cobalt-precorrin-6A reductase: cbiJ (CKL_0729).
10) Cobalt-dihydro-precorrin 6 <=> Cobalt-precorrin 7. Cobalt-dihydro-precorrin 6 + S-Adenosyl-L-methionine <=> Cobalt-precorrin 7 + S-Adenosyl-L-homocysteine + CO2 (R07774, EC 2.1.1.196). Catalysed by cobalt-precorrin-6B (C15)-methyltransferase: cbiT (CKL_0726).
11) Cobalt-precorrin 7 <=> Cobalt-precorrin 8. Cobalt-precorrin 7 + S-Adenosyl-L-methionine <=> Cobalt-precorrin 8 + S-Adenosyl-L-homocysteine (R07775, EC 2.1.1.289). Catalysed by cobalt-precorrin-7 (C5)-methyltransferase: cbiE (CKL_0725).
12) Cobalt-precorrin 8 <=> Cobyrinate (R05814, EC 5.4.99.60). Catalysed by precorrin-8X/cobalt-precorrin-8 methylmutase: cbiC (CKL_0723).
13) Cobyrinate <=> Cob(II)yrinate a,c diamide. Cobyrinate + 2 L-Glutamine + 2 ATP + 2 H2O <=> Cob(II)yrinate a,c diamide + 2 L-Glutamate + 2 ADP + 2 Orthophosphate (R05815, EC 6.3.5.11). Catalysed by cobyrinic acid a,c-diamide synthase: cbiB (CKL_0722).

## Valine/isoleucine biosynthesis, pyruvate => valine / 2-oxobutanoate => isoleucine (module M00019, complete in this genome)
1) Pyruvate <=> (S)-2-Acetolactate. (S)-2-Acetolactate + CO2 <=> 2 Pyruvate (R00226, EC 2.2.1.6). Catalysed by acetolactate synthase I/II/III large subunit: ilvB1 (CKL_1081), ilvI (CKL_1618), ilvB2 (CKL_2103); acetolactate synthase I/III small subunit: ilvH (CKL_1617).
2) (S)-2-Acetolactate <=> 3-Hydroxy-3-methyl-2-oxobutanoic acid (R05071, EC 1.1.1.86). Catalysed by ketol-acid reductoisomerase: ilvC1 (CKL_1080), ilvC2 (CKL_1089).
3) 3-Hydroxy-3-methyl-2-oxobutanoic acid => (R)-2,3-Dihydroxy-3-methylbutanoate. (R)-2,3-Dihydroxy-3-methylbutanoate + NADP+ <=> 3-Hydroxy-3-methyl-2-oxobutanoic acid + NADPH + H+ (R04440, EC 1.1.1.86). Catalysed by ketol-acid reductoisomerase: ilvC1, ilvC2.
  Alternative to steps 2-3: (S)-2-Acetolactate => (R)-2,3-Dihydroxy-3-methylbutanoate. (R)-2,3-Dihydroxy-3-methylbutanoate + NADP+ <=> (S)-2-Acetolactate + NADPH + H+ (R04439, EC 1.1.1.86). Catalysed by ketol-acid reductoisomerase: ilvC1, ilvC2.
4) (R)-2,3-Dihydroxy-3-methylbutanoate <=> 3-Methyl-2-oxobutanoic acid. (R)-2,3-Dihydroxy-3-methylbutanoate <=> 3-Methyl-2-oxobutanoic acid + H2O (R04441, EC 4.2.1.9). Catalysed by dihydroxy-acid dehydratase: ilvD (CKL_1693).
5) 3-Methyl-2-oxobutanoic acid <=> L-Valine. L-Valine + 2-Oxoglutarate <=> 3-Methyl-2-oxobutanoic acid + L-Glutamate (R01214, EC 2.6.1.42). Catalysed by branched-chain amino acid aminotransferase: ilvE2 (CKL_2135), ilvE3 (CKL_3620).
6) New starting compound: 2-Oxobutanoate <=> (S)-2-Aceto-2-hydroxybutanoate. Pyruvate + 2-Oxobutanoate <=> (S)-2-Aceto-2-hydroxybutanoate + CO2 (R08648, EC 2.2.1.6). Catalysed by acetolactate synthase I/II/III large subunit: ilvB1, ilvI, ilvB2; acetolactate synthase I/III small subunit: ilvH.
7) (S)-2-Aceto-2-hydroxybutanoate <=> (R)-3-Hydroxy-3-methyl-2-oxopentanoate (R05069, EC 1.1.1.86). Catalysed by ketol-acid reductoisomerase: ilvC1, ilvC2.
8) (R)-3-Hydroxy-3-methyl-2-oxopentanoate => (R)-2,3-Dihydroxy-3-methylpentanoate. (R)-2,3-Dihydroxy-3-methylpentanoate + NADP+ <=> (R)-3-Hydroxy-3-methyl-2-oxopentanoate + NADPH + H+ (R05068, EC 1.1.1.86). Catalysed by ketol-acid reductoisomerase: ilvC1, ilvC2.
9) (R)-2,3-Dihydroxy-3-methylpentanoate <=> (S)-3-Methyl-2-oxopentanoic acid. (R)-2,3-Dihydroxy-3-methylpentanoate <=> (S)-3-Methyl-2-oxopentanoic acid + H2O (R05070, EC 4.2.1.9). Catalysed by dihydroxy-acid dehydratase: ilvD.
10) (S)-3-Methyl-2-oxopentanoic acid <=> L-Isoleucine. L-Isoleucine + 2-Oxoglutarate <=> (S)-3-Methyl-2-oxopentanoic acid + L-Glutamate (R02199, EC 2.6.1.42). Catalysed by branched-chain amino acid aminotransferase: ilvE2, ilvE3.

## Glycolysis (Embden-Meyerhof pathway), glucose => pyruvate (module M00001, complete in this genome)
1) alpha-D-Glucose <=> alpha-D-Glucose 6-phosphate. ATP + alpha-D-Glucose <=> ADP + alpha-D-Glucose 6-phosphate (R01786, EC 2.7.1.2). Catalysed by glucokinase: CKL_1597.
2) alpha-D-Glucose 6-phosphate <=> D-Fructose 6-phosphate (R13199, EC 5.3.1.9). Catalysed by glucose-6-phosphate isomerase: pgi (CKL_3491).
3) D-Fructose 6-phosphate <=> D-Fructose 1,6-bisphosphate. ATP + D-Fructose 6-phosphate <=> ADP + D-Fructose 1,6-bisphosphate (R00756, EC 2.7.1.11). Catalysed by 6-phosphofructokinase 1: pfk1 (CKL_3559).
4) D-Fructose 1,6-bisphosphate <=> Glycerone phosphate + D-Glyceraldehyde 3-phosphate (R01068, EC 4.1.2.13). Catalysed by fructose-bisphosphate aldolase, class II: fba (CKL_3599).
5) Glycerone phosphate <=> D-Glyceraldehyde 3-phosphate. D-Glyceraldehyde 3-phosphate <=> Glycerone phosphate (R01015, EC 5.3.1.1). Catalysed by triosephosphate isomerase (TIM): CKL_3380.
6) D-Glyceraldehyde 3-phosphate <=> 3-Phospho-D-glyceroyl phosphate. D-Glyceraldehyde 3-phosphate + Orthophosphate + NAD+ <=> 3-Phospho-D-glyceroyl phosphate + NADH + H+ (R01061, EC 1.2.1.12, 1.2.1.59). Catalysed by glyceraldehyde 3-phosphate dehydrogenase (phosphorylating): CKL_3382; glyceraldehyde-3-phosphate dehydrogenase (NAD(P)+) (phosphorylating): gap (CKL_1457). Alternatively: D-Glyceraldehyde 3-phosphate + Orthophosphate + NADP+ <=> 3-Phospho-D-glyceroyl phosphate + NADPH + H+ (R01063, EC 1.2.1.59). Catalysed by glyceraldehyde-3-phosphate dehydrogenase (NAD(P)+) (phosphorylating): gap.
7) 3-Phospho-D-glyceroyl phosphate <=> 3-Phospho-D-glycerate. ATP + 3-Phospho-D-glycerate <=> ADP + 3-Phospho-D-glyceroyl phosphate (R01512, EC 2.7.2.3). Catalysed by phosphoglycerate kinase: CKL_3381.
8) 3-Phospho-D-glycerate <=> 2-Phospho-D-glycerate. 2-Phospho-D-glycerate <=> 3-Phospho-D-glycerate (R01518, EC 5.4.2.12). Catalysed by 2,3-bisphosphoglycerate-independent phosphoglycerate mutase: CKL_3379.
9) 2-Phospho-D-glycerate <=> Phosphoenolpyruvate. 2-Phospho-D-glycerate <=> Phosphoenolpyruvate + H2O (R00658, EC 4.2.1.11). Catalysed by enolase 1/2/3: CKL_3378.
10) Phosphoenolpyruvate <=> Pyruvate. ATP + Pyruvate <=> ADP + Phosphoenolpyruvate (R00200, EC 2.7.1.40). Catalysed by pyruvate kinase: pyk (CKL_3558).

## Histidine biosynthesis, PRPP => histidine (module M00026, complete in this genome)
1) 5-Phospho-alpha-D-ribose 1-diphosphate <=> 1-(5-Phospho-D-ribosyl)-ATP. 1-(5-Phospho-D-ribosyl)-ATP + Diphosphate <=> ATP + 5-Phospho-alpha-D-ribose 1-diphosphate (R01071, EC 2.4.2.17). Catalysed by ATP phosphoribosyltransferase: hisG (CKL_1294); ATP phosphoribosyltransferase regulatory subunit: hisZ (CKL_1293).
2) 1-(5-Phospho-D-ribosyl)-ATP <=> Phosphoribosyl-AMP. 1-(5-Phospho-D-ribosyl)-ATP + H2O <=> Phosphoribosyl-AMP + Diphosphate (R04035, EC 3.6.1.31). Catalysed by phosphoribosyl-ATP pyrophosphohydrolase: hisE (CKL_1302).
3) Phosphoribosyl-AMP <=> 5-(5-Phospho-D-ribosylaminoformimino)-1-(5-phosphoribosyl)-imidazole-4-carboxamide. Phosphoribosyl-AMP + H2O <=> 5-(5-Phospho-D-ribosylaminoformimino)-1-(5-phosphoribosyl)-imidazole-4-carboxamide (R04037, EC 3.5.4.19). Catalysed by phosphoribosyl-AMP cyclohydrolase: hisI (CKL_1301).
4) 5-(5-Phospho-D-ribosylaminoformimino)-1-(5-phosphoribosyl)-imidazole-4-carboxamide <=> N-(5'-Phospho-D-1'-ribulosylformimino)-5-amino-1-(5''-phospho-D-ribosyl)-4-imidazolecarboxamide (R04640, EC 5.3.1.16). Catalysed by phosphoribosylformimino-5-aminoimidazole carboxamide ribotide isomerase: hisA (CKL_1299).
5) N-(5'-Phospho-D-1'-ribulosylformimino)-5-amino-1-(5''-phospho-D-ribosyl)-4-imidazolecarboxamide <=> D-erythro-1-(Imidazol-4-yl)glycerol 3-phosphate. N-(5'-Phospho-D-1'-ribulosylformimino)-5-amino-1-(5''-phospho-D-ribosyl)-4-imidazolecarboxamide + L-Glutamine <=> D-erythro-1-(Imidazol-4-yl)glycerol 3-phosphate + 1-(5'-Phosphoribosyl)-5-amino-4-imidazolecarboxamide + L-Glutamate (R04558, EC 4.3.2.10). Catalysed by imidazole glycerol-phosphate synthase subunit HisF: hisF (CKL_1300); imidazole glycerol-phosphate synthase subunit HisH: hisH (CKL_1298).
6) D-erythro-1-(Imidazol-4-yl)glycerol 3-phosphate <=> 3-(Imidazol-4-yl)-2-oxopropyl phosphate. D-erythro-1-(Imidazol-4-yl)glycerol 3-phosphate <=> 3-(Imidazol-4-yl)-2-oxopropyl phosphate + H2O (R03457, EC 4.2.1.19). Catalysed by imidazoleglycerol-phosphate dehydratase: hisB (CKL_1297).
7) 3-(Imidazol-4-yl)-2-oxopropyl phosphate <=> L-Histidinol phosphate. L-Histidinol phosphate + 2-Oxoglutarate <=> 3-(Imidazol-4-yl)-2-oxopropyl phosphate + L-Glutamate (R03243, EC 2.6.1.9). Catalysed by histidinol-phosphate aminotransferase: hisC (CKL_1296).
8) L-Histidinol phosphate <=> L-Histidinol. L-Histidinol phosphate + H2O <=> L-Histidinol + Orthophosphate (R03013, EC 3.1.3.15). Catalysed by histidinol-phosphatase (PHP family): CKL_0268, hisK (CKL_1305).
9) L-Histidinol <=> L-Histidinal. L-Histidinol + NAD+ <=> L-Histidinal + NADH + H+ (R03012, EC 1.1.1.23). Catalysed by histidinol dehydrogenase: hisD (CKL_1295).
10) L-Histidinal <=> L-Histidine. L-Histidinal + H2O + NAD+ <=> L-Histidine + NADH + H+ (R01163, EC 1.1.1.23). Catalysed by histidinol dehydrogenase: hisD.

## Methionine biosynthesis, aspartate => homoserine => methionine (module M00017, complete in this genome)
1) L-Aspartate <=> 4-Phospho-L-aspartate. ATP + L-Aspartate <=> ADP + 4-Phospho-L-aspartate (R00480, EC 2.7.2.4). Catalysed by aspartate kinase: lysC1 (CKL_0607), lysC2 (CKL_1440).
2) 4-Phospho-L-aspartate <=> L-Aspartate 4-semialdehyde. L-Aspartate 4-semialdehyde + Orthophosphate + NADP+ <=> 4-Phospho-L-aspartate + NADPH + H+ (R02291, EC 1.2.1.11). Catalysed by aspartate-semialdehyde dehydrogenase: asd (CKL_3207).
3) L-Aspartate 4-semialdehyde <=> L-Homoserine. L-Homoserine + NAD+ <=> L-Aspartate 4-semialdehyde + NADH + H+ (R01773, EC 1.1.1.3). Catalysed by homoserine dehydrogenase: hom1 (CKL_0859), hom2 (CKL_1105). Alternatively: L-Homoserine + NADP+ <=> L-Aspartate 4-semialdehyde + NADPH + H+ (R01775, EC 1.1.1.3). Catalysed by homoserine dehydrogenase: hom1, hom2.
4) L-Homoserine <=> O-Succinyl-L-homoserine. Succinyl-CoA + L-Homoserine <=> CoA + O-Succinyl-L-homoserine (R01777, EC 2.3.1.46). Catalysed by homoserine O-succinyltransferase/O-acetyltransferase: metA1 (CKL_1609), metA2 (CKL_1631).
5) O-Succinyl-L-homoserine <=> L-Cystathionine. O-Succinyl-L-homoserine + L-Cysteine <=> L-Cystathionine + Succinate (R03260, EC 2.5.1.48). Catalysed by cystathionine gamma-synthase: metB2 (CKL_1632).
6) From the product of step 3: L-Homoserine <=> O-Phospho-L-homoserine. ATP + L-Homoserine <=> ADP + O-Phospho-L-homoserine (R01771, EC 2.7.1.39). Catalysed by homoserine kinase: thrB (CKL_0860).
7) O-Phospho-L-homoserine <=> L-Cystathionine. Reaction R13363. No gene is listed for this step.
8) L-Cystathionine <=> L-Homocysteine. L-Cystathionine + H2O <=> L-Homocysteine + Ammonia + Pyruvate (R01286, EC 4.4.1.13). Catalysed by cysteine-S-conjugate beta-lyase: metB1 (CKL_1002); cysteine-S-conjugate beta-lyase: CKL_1030.
9) L-Homocysteine <=> L-Methionine. 5-Methyltetrahydrofolate + L-Homocysteine <=> Tetrahydrofolate + L-Methionine (R00946, EC 2.1.1.13). Catalysed by 5-methyltetrahydrofolate--homocysteine methyltransferase: metH1 (CKL_0976); methionine synthase / methylenetetrahydrofolate reductase (NADH): metH2 (CKL_1762). Alternatively: 5-Methyltetrahydropteroyltri-L-glutamate + L-Homocysteine <=> Tetrahydropteroyltri-L-glutamate + L-Methionine (R04405, EC 2.1.1.14). Catalysed by 5-methyltetrahydropteroyltriglutamate--homocysteine methyltransferase: metE (CKL_1763).

## Cobalamin biosynthesis, cobyrinate a,c-diamide => cobalamin (module M00122, complete in this genome)
1) Cob(II)yrinate a,c diamide <=> Adenosyl cobyrinate a,c diamide. 2 ATP + 2 Cob(II)yrinate a,c diamide + [Reduced NADPH---hemoprotein reductase] <=> 2 Triphosphate + 2 Adenosyl cobyrinate a,c diamide + [Oxidized NADPH---hemoprotein reductase] (R12184, EC 2.5.1.17). Catalysed by cob(I)alamin adenosyltransferase: cobO (CKL_0715).
2) Adenosyl cobyrinate a,c diamide <=> Adenosyl cobyrinate hexaamide. Adenosyl cobyrinate a,c diamide + 4 L-Glutamine + 4 ATP + 4 H2O <=> Adenosyl cobyrinate hexaamide + 4 L-Glutamate + 4 Orthophosphate + 4 ADP (R05225, EC 6.3.5.10). Catalysed by adenosylcobyric acid synthase: cbiP (CKL_0721).
3) Adenosyl cobyrinate hexaamide <=> Adenosyl cobinamide. ATP + Adenosyl cobyrinate hexaamide + (R)-1-Aminopropan-2-ol <=> ADP + Orthophosphate + Adenosyl cobinamide (R07302, EC 6.3.1.10). Catalysed by adenosylcobinamide-phosphate synthase: cobD2 (CKL_2910).
4) Adenosyl cobinamide <=> Adenosyl cobinamide phosphate. Adenosyl cobinamide + ATP <=> Adenosyl cobinamide phosphate + ADP (R05221, EC 2.7.1.156). Catalysed by adenosylcobinamide kinase / adenosylcobinamide-phosphate guanylyltransferase: cobU (CKL_0731). Alternatively: Adenosyl cobinamide + GTP <=> Adenosyl cobinamide phosphate + GDP (R06558, EC 2.7.1.156). Catalysed by adenosylcobinamide kinase / adenosylcobinamide-phosphate guanylyltransferase: cobU.
  Alternative to steps 3-4: Adenosyl cobyrinate hexaamide <=> Adenosyl cobinamide phosphate. Adenosyl cobyrinate hexaamide + D-1-Aminopropan-2-ol O-phosphate + ATP <=> Adenosyl cobinamide phosphate + ADP + Orthophosphate (R06529, EC 6.3.1.10). Catalysed by adenosylcobinamide-phosphate synthase: cobD2.
5) Adenosyl cobinamide phosphate <=> Adenosine-GDP-cobinamide. Adenosyl cobinamide phosphate + GTP <=> Adenosine-GDP-cobinamide + Diphosphate (R05222, EC 2.7.7.62). Catalysed by adenosylcobinamide kinase / adenosylcobinamide-phosphate guanylyltransferase: cobU.
6) New starting compound: Dimethylbenzimidazole <=> N1-(5-Phospho-alpha-D-ribosyl)-5,6-dimethylbenzimidazole. Nicotinate D-ribonucleotide + Dimethylbenzimidazole <=> Nicotinate + N1-(5-Phospho-alpha-D-ribosyl)-5,6-dimethylbenzimidazole + H+ (R04148, EC 2.4.2.21). Catalysed by nicotinate-nucleotide--dimethylbenzimidazole phosphoribosyltransferase: cobT (CKL_2908).
7) N1-(5-Phospho-alpha-D-ribosyl)-5,6-dimethylbenzimidazole <=> alpha-Ribazole. N1-(5-Phospho-alpha-D-ribosyl)-5,6-dimethylbenzimidazole + H2O <=> alpha-Ribazole + Orthophosphate (R04594, EC 3.1.3.73). Catalysed by alpha-ribazole phosphatase: cobC2 (CKL_0732).
8) Adenosine-GDP-cobinamide + alpha-Ribazole <=> Cobamide coenzyme. Cobamide coenzyme + GMP <=> Adenosine-GDP-cobinamide + alpha-Ribazole (R05223, EC 2.7.8.26). Catalysed by adenosylcobinamide-GDP ribazoletransferase: CKL_3341.

## Gluconeogenesis, oxaloacetate => fructose-6P (module M00003, complete in this genome)
1) Oxaloacetate <=> Phosphoenolpyruvate. ATP + Oxaloacetate <=> ADP + Phosphoenolpyruvate + CO2 (R00341, EC 4.1.1.49). Catalysed by phosphoenolpyruvate carboxykinase (ATP): pck (CKL_2699).
2) Phosphoenolpyruvate <=> 2-Phospho-D-glycerate. Reaction R00658 (CKL_3378), as in step 9 of module M00001.
3) 2-Phospho-D-glycerate <=> 3-Phospho-D-glycerate. Reaction R01518 (CKL_3379), as in step 8 of module M00001.
4) 3-Phospho-D-glycerate <=> 3-Phospho-D-glyceroyl phosphate. Reaction R01512 (CKL_3381), as in step 7 of module M00001.
5) 3-Phospho-D-glyceroyl phosphate <=> D-Glyceraldehyde 3-phosphate. Reaction R01061 (CKL_3382, gap), as in step 6 of module M00001. Alternatively: Reaction R01063 (gap), as in step 6 of module M00001.
6) D-Glyceraldehyde 3-phosphate <=> Glycerone phosphate. Reaction R01015 (CKL_3380), as in step 5 of module M00001.
7) Glycerone phosphate + D-Glyceraldehyde 3-phosphate <=> D-Fructose 1,6-bisphosphate. Reaction R01068 (fba), as in step 4 of module M00001.
8) D-Fructose 1,6-bisphosphate <=> D-Fructose 6-phosphate. D-Fructose 1,6-bisphosphate + H2O <=> D-Fructose 6-phosphate + Orthophosphate (R00762, EC 3.1.3.11). Catalysed by fructose-1,6-bisphosphatase III: fbp (CKL_0799).

## Citrate cycle, first carbon oxidation, oxaloacetate => 2-oxoglutarate (module M00010, complete in this genome)
1) Oxaloacetate + Acetyl-CoA <=> Citrate. Citrate + CoA <=> Acetyl-CoA + H2O + Oxaloacetate (R00351, EC 2.3.3.1, 2.3.3.3, 2.3.3.5). Catalysed by citrate synthase: CKL_0044; citrate (Re)-synthase: CKL_0973.
2) Citrate <=> Isocitrate. Citrate <=> cis-Aconitate + H2O (R01325, EC 4.2.1.3). Catalysed by aconitate hydratase: CKL_0974. Then: Isocitrate <=> cis-Aconitate + H2O (R01900, EC 4.2.1.3). Catalysed by aconitate hydratase: CKL_0974. Alternatively: Citrate <=> Isocitrate (R01324, EC 4.2.1.3). Catalysed by aconitate hydratase: CKL_0974.
3) Isocitrate <=> 2-Oxoglutarate. Isocitrate + NADP+ <=> Oxalosuccinate + NADPH + H+ (R01899, EC 1.1.1.42). Catalysed by isocitrate dehydrogenase: idh (CKL_0546). Then: Oxalosuccinate <=> 2-Oxoglutarate + CO2 (R00268, EC 1.1.1.42). Catalysed by isocitrate dehydrogenase: idh. Alternatively: Isocitrate + NADP+ <=> 2-Oxoglutarate + CO2 + NADPH + H+ (R00267, EC 1.1.1.42). Catalysed by isocitrate dehydrogenase: idh.

## UDP-MurNAc biosynthesis, Fru-6P => UDP-MurNAc (module M00995, complete in this genome)
1) D-Fructose 6-phosphate <=> D-Glucosamine 6-phosphate. L-Glutamine + D-Fructose 6-phosphate <=> L-Glutamate + D-Glucosamine 6-phosphate (R00768, EC 2.6.1.16). Catalysed by glutamine---fructose-6-phosphate transaminase (isomerizing): glmS (CKL_0317).
2) D-Glucosamine 6-phosphate <=> alpha-D-Glucosamine 1-phosphate. alpha-D-Glucosamine 1-phosphate <=> D-Glucosamine 6-phosphate (R02060, EC 5.4.2.10). Catalysed by phosphoglucosamine mutase: glmM (CKL_0316).
3) alpha-D-Glucosamine 1-phosphate <=> N-Acetyl-alpha-D-glucosamine 1-phosphate. Acetyl-CoA + alpha-D-Glucosamine 1-phosphate <=> CoA + N-Acetyl-alpha-D-glucosamine 1-phosphate (R05332, EC 2.3.1.157). Catalysed by bifunctional UDP-N-acetylglucosamine pyrophosphorylase / glucosamine-1-phosphate N-acetyltransferase: gcaD (CKL_0146).
4) N-Acetyl-alpha-D-glucosamine 1-phosphate <=> UDP-N-acetyl-alpha-D-glucosamine. UTP + N-Acetyl-alpha-D-glucosamine 1-phosphate <=> Diphosphate + UDP-N-acetyl-alpha-D-glucosamine (R00416, EC 2.7.7.23). Catalysed by bifunctional UDP-N-acetylglucosamine pyrophosphorylase / glucosamine-1-phosphate N-acetyltransferase: gcaD.
5) UDP-N-acetyl-alpha-D-glucosamine <=> UDP-N-acetyl-3-(1-carboxyvinyl)-D-glucosamine. Phosphoenolpyruvate + UDP-N-acetyl-alpha-D-glucosamine <=> UDP-N-acetyl-3-(1-carboxyvinyl)-D-glucosamine + Orthophosphate (R00660, EC 2.5.1.7). Catalysed by UDP-N-acetylglucosamine 1-carboxyvinyltransferase: murA1 (CKL_0127), murA2 (CKL_3685).
6) UDP-N-acetyl-3-(1-carboxyvinyl)-D-glucosamine <=> UDP-N-acetylmuramate. UDP-N-acetylmuramate + NAD+ <=> UDP-N-acetyl-3-(1-carboxyvinyl)-D-glucosamine + NADH + H+ (R03191, EC 1.3.1.98). Catalysed by UDP-N-acetylmuramate dehydrogenase: murB (CKL_3565). Alternatively: UDP-N-acetylmuramate + NADP+ <=> UDP-N-acetyl-3-(1-carboxyvinyl)-D-glucosamine + NADPH + H+ (R03192, EC 1.3.1.98). Catalysed by UDP-N-acetylmuramate dehydrogenase: murB.

## Tryptophan biosynthesis, chorismate => tryptophan (module M00023, complete in this genome)
1) Chorismate <=> Anthranilate. Chorismate + Ammonia <=> Anthranilate + Pyruvate + H2O (R00985, EC 4.1.3.27). Catalysed by anthranilate synthase component I: trpE (CKL_1274); anthranilate synthase component II: trpG (CKL_1275). Alternatively: Chorismate + L-Glutamine <=> Anthranilate + Pyruvate + L-Glutamate (R00986, EC 4.1.3.27). Catalysed by anthranilate synthase component I: trpE; anthranilate synthase component II: trpG.
